Glycine, serine, alanine, and threonine metabolism in Escherichia coli KTE128
Subsystem of AGORA2 Escherichia coli KTE128, a genome-scale metabolic model of Escherichia coli KTE128, version 2.01. It holds 21 reactions and 38 genes.

- L-aspartate + ATP -> 4-Phospho-L-aspartate + ADP in the cytosol. aspartate kinase, irreversible, encoded by 1169383.3.34.peg or 1169383.3.4294.peg or 1169383.3.4375.peg.
- L-Aspartate 4-semialdehyde + Nicotinamide adenine dinucleotide phosphate + hydrogenphosphate <-> 4-Phospho-L-aspartate + proton + Nicotinamide adenine dinucleotide phosphate - reduced in the cytosol. aspartate-semialdehyde dehydrogenase (EC 1.2.1.11), encoded by 1169383.3.2554_2.peg or 1169383.3.3684_2.peg.
- Choline + Nicotinamide adenine dinucleotide -> betaine aldehyde + proton + Nicotinamide adenine dinucleotide - reduced in the cytosol. choline dehydrogenase (EC 1.1.1.-, 1.1.1.1), encoded by WIQ_RS21640 or (WP_000645191.1 or WP_001058802.1 or WIQ_RS04940 or WIQ_RS21545 or WIQ_RS01415 or WP_001362455.1 or WIQ_RS15525 or WIQ_RS16515).
- betaine aldehyde + Water + Nicotinamide adenine dinucleotide -> glycine betaine + 2 proton + Nicotinamide adenine dinucleotide - reduced in the cytosol. betaine-aldehyde dehydrogenase (EC 1.2.1.8), encoded by WIQ_RS21635.
- betaine aldehyde + Water + Nicotinamide adenine dinucleotide phosphate -> glycine betaine + 2 proton + Nicotinamide adenine dinucleotide phosphate - reduced in the cytosol. betaine-aldehyde dehydrogenase (EC 1.2.1.8), encoded by WIQ_RS21635.
- L-homoserine + Nicotinamide adenine dinucleotide <-> L-Aspartate 4-semialdehyde + proton + Nicotinamide adenine dinucleotide - reduced in the cytosol. homoserine dehydrogenase (NADH) (EC 1.1.1.3), encoded by 1169383.3.34_1.peg or 1169383.3.4294_1.peg.
- L-homoserine + Nicotinamide adenine dinucleotide phosphate <-> L-Aspartate 4-semialdehyde + proton + Nicotinamide adenine dinucleotide phosphate - reduced in the cytosol. homoserine dehydrogenase (NADPH) (EC 1.1.1.3), encoded by 1169383.3.34.peg or 1169383.3.4294.peg.
- ATP + L-homoserine -> ADP + proton + O-phosphonato-L-homoserine(2-) in the cytosol. homoserine kinase (EC 2.7.1.39), encoded by 1169383.3.35_6.peg.
- Water + O-phosphonato-L-homoserine(2-) -> hydrogenphosphate + L-threonine in the cytosol. Threonine Synthase (EC 4.2.3.1), encoded by 1169383.3.36.peg.
- L-threonine -> Acetaldehyde + Glycine in the cytosol. Threonine aldolase, encoded by 1169383.3.1055.peg.
- Glycine + proton + Lipoylprotein -> S-Aminomethyldihydrolipoylprotein + Carbon dioxide in the cytosol. glycine-cleavage complex (EC 1.4.4.2), encoded by WIQ_RS08580.
- S-Aminomethyldihydrolipoylprotein + 5,6,7,8-Tetrahydrofolate -> Dihydrolipolprotein + 5,10-Methylenetetrahydrofolate + Ammonium in the cytosol. glycine cleavage complex (EC 2.1.2.10), encoded by (WIQ_RS08570 and WIQ_RS08575) or (WP_001028614.1 or WIQ_RS10575).
- Dihydrolipolprotein + Nicotinamide adenine dinucleotide -> proton + Lipoylprotein + Nicotinamide adenine dinucleotide - reduced in the cytosol. glycine-cleavage complex (EC 1.8.1.4), encoded by WIQ_RS22805 or (WIQ_RS08575 and WIQ_RS08580) or unknown genes and WIQ_RS08575).
- L-serine + 5,6,7,8-Tetrahydrofolate <-> Glycine + Water + 5,10-Methylenetetrahydrofolate in the cytosol. Glycine Hydroxymethyltransferase, Reversible (EC 2.1.2.1), encoded by 1169383.3.2767.peg.
- Acetyl-CoA + Glycine <-> L-2-amino-3-oxobutanoic acid + Coenzyme A in the cytosol. glycine C-acetyltransferase (EC 2.3.1.29), encoded by 1169383.3.3251_5.peg or 1169383.3.3928_4.peg.
- Nicotinamide adenine dinucleotide + L-threonine -> L-2-amino-3-oxobutanoic acid + proton + Nicotinamide adenine dinucleotide - reduced in the cytosol. L-threonine dehydrogenase (EC 1.1.1.103), encoded by 1169383.3.3927.peg.
- L-threonine -> 2-Oxobutanoate + Ammonium in the cytosol. L-Threonine Deaminase (EC 4.3.1.19), encoded by 1169383.3.3391_2.peg or 1169383.3.4083_3.peg.
- Water + proton + O-Carbamoyl-L-serine <-> Carbon dioxide + 2 Ammonium + Pyruvate in the cytosol. O-carbamoyl-L-serine ammonia-lyase (decarboxylating; pyruvate-forming), encoded by WP_000626404.1 or WP_000624291.1.
- 3-phosphonatooxypyruvate(3-) + L-glutamate -> 2-Oxoglutarate + O-Phospho-L-serine in the cytosol. Phosphoserine Transaminase (EC 2.6.1.52), encoded by 1169383.3.1090_2.peg.
- Water + O-Phospho-L-serine -> hydrogenphosphate + L-serine in the cytosol. Phosphoserine Phosphatase (L-Serine) (EC 3.1.3.3), encoded by 1169383.3.12_4.peg.
- D-serine -> Ammonium + Pyruvate in the cytosol. d_Serine deaminase (EC 4.3.1.18), encoded by WIQ_RS11185 or WP_000426461.1.

Genes: 1169383.3.2554_2.peg, 1169383.3.3684_2.peg, 1169383.3.34.peg, 1169383.3.4294.peg, 1169383.3.4375.peg, WIQ_RS21635, WIQ_RS21640, WP_000645191.1, WP_001058802.1, WIQ_RS04940, WIQ_RS21545, WIQ_RS01415, WP_001362455.1, WIQ_RS15525, WIQ_RS16515, WIQ_RS08580, WIQ_RS08570, WIQ_RS08575, WP_001028614.1, WIQ_RS10575, WIQ_RS22805, 1169383.3.2767.peg, 1169383.3.3251_5.peg, 1169383.3.3928_4.peg, 1169383.3.34_1.peg, 1169383.3.4294_1.peg, 1169383.3.35_6.peg, WP_000626404.1, WP_000624291.1, 1169383.3.1090_2.peg, 1169383.3.12_4.peg, WIQ_RS11185, WP_000426461.1, 1169383.3.1055.peg, 1169383.3.3927.peg, 1169383.3.3391_2.peg, 1169383.3.4083_3.peg, 1169383.3.36.peg